Core_model_1_0_0_alpha (Subasree514/Flux_Simulations): methylerythritol phosphate pathway II
Organism: an organism or community that the file does not name
5 reactions.

1. HYPO HMBPP synthesis
   ATP + Glyceraldehyde3-phosphate + CTP + 2 Reduced_ferredoxins + NADPH + 3 H+ + Pyruvate => HYDROXY-METHYL-BUTENYL-DIP + CMP + H2O + CARBON-DIOXIDE + PPi + ADP + NADP + 2 Oxidized_ferredoxins  (plastid)

2. ISPH2-RXN:NIL, EC 1.17.1.2
   2 Reduced_ferredoxins + 2 H+ + HYDROXY-METHYL-BUTENYL-DIP => DELTA3-ISOPENTENYL-PP + H2O + 2 Oxidized_ferredoxins  (plastid)

3. HYPO GGPP biosynthesis
   3 DELTA3-ISOPENTENYL-PP + prenyl diphosphate => 3 PPi + GERANYLGERANYL-PP  (plastid)

4. HYPO phytol biosynthesis
   GERANYLGERANYL-PP + H2O + 3 H+ + 3 NADPH => PPi + Phytol + 3 NADP  (plastid)

5. RXN0-884:NIL, EC 1.17.1.2
   2 Reduced_ferredoxins + HYDROXY-METHYL-BUTENYL-DIP + 2 H+ => H2O + prenyl diphosphate + 2 Oxidized_ferredoxins  (plastid)